One subsystem of iAF987 (lolmomarchal/BMI_206_project), a genome-scale metabolic model of an organism or community that the file does not name: 9 reactions and 10 genes.
The model file names no subsystems; reactions are grouped by the subsystem or pathway that their identifiers have in BiGG, VMH, KEGG or MetaCyc, so a group may be only a fragment of its pathway.

- L-aspartate(1-) + ATP(4-) <=> 4-phosphonato-L-aspartic acid(2-) + ADP(3-) in the cytosol. aspartate kinase (EC 2.7.2.4), encoded by Gmet_1880.
- L-aspartic acid 4-semialdehyde + NADP(3-) + hydrogenphosphate <=> 4-phosphonato-L-aspartic acid(2-) + hydron + NADPH(4-) in the cytosol. aspartate-semialdehyde dehydrogenase (EC 1.2.1.11), encoded by Gmet_0603 or Gmet_0604.
- meso-2,6-diaminopimelic acid dizwitterion + hydron => carbon dioxide + L-lysinium(1+) in the cytosol. diaminopimelate decarboxylase (EC 4.1.1.20), encoded by Gmet_0219.
- (S)-2,3-dihydrodipicolinate(2-) + hydron + NADPH(4-) => NADP(3-) + (S)-2,3,4,5-tetrahydrodipicolinate(2-) in the cytosol. dihydrodipicolinate reductase (NADPH) (EC 1.3.1.26), encoded by Gmet_0212.
- L-homoserine + NADP(3-) <=> L-aspartic acid 4-semialdehyde + hydron + NADPH(4-) in the cytosol. homoserine dehydrogenase (NADPH) (EC 1.1.1.3), encoded by Gmet_1629.
- L-aspartic acid 4-semialdehyde + pyruvate => (S)-2,3-dihydrodipicolinate(2-) + 2 water + hydron in the cytosol. dihydrodipicolinate synthase, encoded by Gmet_0211.
- (2S,6S)-2,6-diaminopimelic acid dizwitterion <=> meso-2,6-diaminopimelic acid dizwitterion in the cytosol. diaminopimelate epimerase (EC 5.1.1.7), encoded by Gmet_2992.
- L-allothreonine zwitterion => acetaldehyde + glycine in the cytosol. L-allo-Threonine Aldolase, encoded by Gmet_0270.
- L-threonine zwitterion <=> acetaldehyde + glycine in the cytosol. Threonine aldolase (EC 4.1.2.48, 4.1.2.5), encoded by Gmet_3503.

Genes: Gmet_0603, Gmet_0604, Gmet_1880, Gmet_0219, Gmet_2992, Gmet_0212, Gmet_0211, Gmet_1629, Gmet_0270, Gmet_3503

Subsystem: Threonine and Lysine Metabolism